One subsystem of AA1 (Toepfer-Lab/C7-maize-syncom), a genome-scale metabolic model of an organism or community that the file does not name: 106 reactions and 9 genes.
The model file names no subsystems; reactions are grouped by the subsystem or pathway that their identifiers have in BiGG, VMH, KEGG or MetaCyc, so a group may be only a fragment of its pathway.

reaction | equation | compartment | EC | gene rule | PMID
Palmitoyl CoA desaturase  n C160CoA   n C161CoA | H+ + Nicotinamide adenine dinucleotide phosphate - reduced + O2 + Palmitoyl-CoA (n-C16:0CoA) => 2 H2O + Hexadecenoyl-CoA (n-C16:1CoA) + Nicotinamide adenine dinucleotide phosphate | cytosol | 1.14.19.1 | WP_079222134.1 | -
Acyl CoA dehydrogenase  cis hexadec 9 enoyl CoA | Flavin adenine dinucleotide oxidized + Hexadecenoyl-CoA (n-C16:1CoA) <=> Flavin adenine dinucleotide reduced + (E)-hexadec-2-enoyl-CoA | cytosol | - | WP_079222834.1 | -
3 hydroxyacyl CoA dehydratase  3 hydroxy  9Z  hexadecenyl CoA | S 3 hydroxy 9Z hexadecenyl CoA <=> H2O + (E)-hexadec-2-enoyl-CoA | cytosol | - | - | -
Stearoyl CoA desaturase  n C180CoA   n C181CoA | H+ + Nicotinamide adenine dinucleotide phosphate - reduced + O2 + Stearoyl-CoA (n-C18:0CoA) => 2 H2O + Nicotinamide adenine dinucleotide phosphate + Octadecenoyl-CoA (n-C18:1CoA) | cytosol | 1.14.19.1 | WP_079222134.1 | -
Acyl CoA dehydrogenase  acyl CoA dehydrogenase  oleicyl CoA   C181d9 | Flavin adenine dinucleotide oxidized + Octadecenoyl-CoA (n-C18:1CoA) <=> Flavin adenine dinucleotide reduced + Trans cis octadeca 2 9 dienoyl CoA | cytosol | - | WP_079222834.1 | -
3 hydroxyacyl CoA dehydratase  3 hydroxy  9Z  octadecenyl CoA | S 3 hydroxy 9Z octadecenyl CoA <=> H2O + Trans cis octadeca 2 9 dienoyl CoA | cytosol | - | - | -
3 hydroxyacyl CoA dehydratase  3 hydroxy  11Z  octadecenyl CoA | 3 hydroxy 11Z octadecenyl CoA <=> H2O + Trans cis octadeca 2 11 dienoyl CoA | cytosol | - | - | -
Acyl CoA dehydrogenase  vaccenyl CoA | Flavin adenine dinucleotide oxidized + Vaccenyl coenzyme A <=> Flavin adenine dinucleotide reduced + Trans cis octadeca 2 11 dienoyl CoA | cytosol | - | WP_079222834.1 | -
3 hydroxyacyl CoA dehydratase  3 hydroxy  7Z  tetradecenyl CoA | S 3 hydroxy 7Z tetradecenyl CoA <=> H2O + Trans cis tetradeca 2 7 dienoyl CoA | cytosol | - | - | -
Acyl CoA dehydrogenase  cis tetradec 7 enoyl CoA | Flavin adenine dinucleotide oxidized + Tetradecenoyl-CoA (n-C14:1CoA) <=> Flavin adenine dinucleotide reduced + Trans cis tetradeca 2 7 dienoyl CoA | cytosol | - | WP_079222834.1 | -
3 hydroxyacyl CoA dehydratase  3 hydroxy  5Z  dodedecenyl CoA | S 3 hydroxy 5Z dodedecenyl CoA <=> Trans cis dodedeca 2 5 dienoyl CoA + H2O | cytosol | - | - | -
Acyl CoA dehydrogenase  cis dodedec 5 enoyl CoA  C121d5 | Flavin adenine dinucleotide oxidized + Cis dodedec 5 enoyl CoA <=> Flavin adenine dinucleotide reduced + Trans cis dodedeca 2 5 dienoyl CoA | cytosol | - | WP_079222834.1 | -
3 hydroxyacyl CoA dehydratase  3 hydroxy  7Z  hexadecenyl CoA | S 3 hydroxy 7Z hexadecenyl CoA <=> H2O + Trans cis hexadeca 2 7 dienoyl CoA | cytosol | - | - | -
Acyl CoA dehydrogenase  cis hexadec 7 enoyl CoA | Flavin adenine dinucleotide oxidized + Cis hexadec 7 enoyl CoA <=> Flavin adenine dinucleotide reduced + Trans cis hexadeca 2 7 dienoyl CoA | cytosol | - | WP_079222834.1 | -
3 hydroxyacyl CoA dehydratase  3 hydroxy  5Z  tetradecenyl CoA | 3-hydroxy-(5Z)-dodecenoyl-CoA <=> H2O + Trans cis tetradeca 2 5 dienoyl CoA | cytosol | - | - | -
Acyl CoA dehydrogenase  cis tetradec 5 enoyl CoA | Flavin adenine dinucleotide oxidized + Cis tetradec 5 enoyl CoATetradecenoyl CoA n C141d5CoA <=> Flavin adenine dinucleotide reduced + Trans cis tetradeca 2 5 dienoyl CoA | cytosol | - | WP_079222834.1 | -
3 hydroxyacyl CoA dehydratase  3 hydroxy  6Z  octadecenyl CoA | S 3 hydroxy 6Z octadecenyl CoA <=> H2O + Trans cis octadeca 2 6 dienoyl CoA | cytosol | - | - | -
Acyl CoA dehydrogenase  petroselenyl CoA | Flavin adenine dinucleotide oxidized + Petroselenic coenzyme A <=> Flavin adenine dinucleotide reduced + Trans cis octadeca 2 6 dienoyl CoA | cytosol | - | WP_079222834.1 | -
3 hydroxyacyl CoA dehydratase  3 hydroxy  4Z  hexadecenyl CoA | S 3 hydroxy 4Z hexadecenyl CoA <=> H2O + Trans cis hexadeca 2 4 dienoyl CoA | cytosol | - | - | -
Acyl CoA dehydrogenase  cis hexadec 4 enoyl CoA | Flavin adenine dinucleotide oxidized + Cis hexadec 4 enoyl CoA <=> Flavin adenine dinucleotide reduced + Trans cis hexadeca 2 4 dienoyl CoA | cytosol | - | WP_079222834.1 | -
3 hydroxyacyl CoA dehydratase  3 hydroxy  9Z 12Z  octadec dienyl CoA | S 3 hydroxy 9Z 12Z octadecedienyl CoA <=> H2O + Trans cis cis octadeca 2 9 12 trienoyl CoA | cytosol | - | - | -
Acyl CoA dehydrogenase  linoleic coenzyme A | Flavin adenine dinucleotide oxidized + Linoleic coenzyme A <=> Flavin adenine dinucleotide reduced + Trans cis cis octadeca 2 9 12 trienoyl CoA | cytosol | - | WP_079222834.1 | -
3 hydroxyacyl CoA dehydratase  3 hydroxy  7Z 10Z  hexadec dienyl CoA | 3-hydroxy-(7Z,10Z)-hexadecadienoyl-CoA <=> H2O + Trans cis cis hexadeca 2 7 10 trienoyl CoA | cytosol | - | - | -
Acyl CoA dehydrogenase  cis cis hexadec 7 10 dienoyl CoA | Flavin adenine dinucleotide oxidized + Cis cis hexadec 7 10 dienoyl CoA <=> Flavin adenine dinucleotide reduced + Trans cis cis hexadeca 2 7 10 trienoyl CoA | cytosol | - | WP_079222834.1 | -
3 hydroxyacyl CoA dehydratase  3 hydroxy  6Z  dodedecenyl CoA | S 3 hydroxy 6Z dodedecenyl CoA <=> Trans cis dodedec 2 6 dienoyl CoA + H2O | cytosol | - | - | -
Fatty acid  CoA ligase  tetradecenoate | ATP + Coenzyme A + Tetradecenoate (n-C14:1) => AMP + Diphosphate + Tetradecenoyl-CoA (n-C14:1CoA) | cytosol | 6.2.1.3 | WP_079221766.1 | -
Fatty acid CoA ligase  octadecenoate transport via vectoral Co A coupling | ATP [cytosol] + Coenzyme A [cytosol] + H+ [periplasm] + Vaccenic acid [periplasm] => AMP [cytosol] + H+ [cytosol] + Diphosphate [cytosol] + Vaccenyl coenzyme A [cytosol] | several | - | WP_079221766.1 or WP_079224029.1 | -
Palmitoyl Coenzyme A Hydrolase | H2O + Vaccenyl coenzyme A => Coenzyme A + H+ + Vaccenic acid | cytosol | - | WP_079221063.1 | -
Fatty acid CoA ligase  petroselenic acid transport via vectoral Co A coupling | ATP [cytosol] + Coenzyme A [cytosol] + H+ [periplasm] + Petroselaidic acid [periplasm] => AMP [cytosol] + H+ [cytosol] + Diphosphate [cytosol] + Petroselenic coenzyme A [cytosol] | several | - | WP_079221766.1 or WP_079224029.1 | -
Fatty acid CoA ligase  linoleic acid transport via vectoral Co A coupling | ATP [cytosol] + Coenzyme A [cytosol] + H+ [periplasm] + Linoleic acid (all cis C18:2) n-6 [periplasm] => AMP [cytosol] + H+ [cytosol] + Linoleic coenzyme A [cytosol] + Diphosphate [cytosol] | several | - | WP_079221766.1 or WP_079224029.1 | -
Linoleoyl-CoA hydrolase (18:2(9Z,12Z)) | H2O + Linoleic coenzyme A => Coenzyme A + H+ + Linoleic acid (all cis C18:2) n-6 | cytosol | 3.1.2.2 | WP_079221063.1 | -
Fatty acid  CoA ligase  hexanoate | ATP + Coenzyme A + Hexanoate (n-C6:0) => AMP + Hexanoyl-CoA (n-C6:0CoA) + Diphosphate | cytosol | - | WP_079221766.1 | -
Fatty acid  CoA ligase  heptanoate transport via vectoral Co A coupling | ATP [cytosol] + Coenzyme A [cytosol] + H+ [periplasm] + Heptanoate [periplasm] => AMP [cytosol] + H+ [cytosol] + Heptanoyl-COA [cytosol] + Diphosphate [cytosol] | several | - | WP_079221766.1 or WP_079224029.1 | -
Acyl CoA dehydrogenase  heptanoyl CoA | Flavin adenine dinucleotide oxidized + Heptanoyl-COA <=> Flavin adenine dinucleotide reduced + Hep 2 enoyl CoA | cytosol | - | WP_079222834.1 | -
3 hydroxyacyl CoA dehydratase  3 hydroxyheptanoyl CoA | H2O + Hep 2 enoyl CoA <=> 3 Hydroxyheptanoyl CoA | cytosol | - | - | -
3 hydroxyacyl CoA dehydrogenase   3 oxoheptaryl CoA | 3 Hydroxyheptanoyl CoA + Nicotinamide adenine dinucleotide => 3 oxoheptanoyl CoA + H+ + Nicotinamide adenine dinucleotide - reduced | cytosol | - | WP_079221731.1 | -
Acetyl CoA C acyltransferase  3 oxoheptaryl CoA | 3 oxoheptanoyl CoA + Coenzyme A => Acetyl-CoA + Pentanoyl-CoA | cytosol | - | WP_079222729.1 | -
Fatty acid CoA thioesterase  pentanoate | H2O + Pentanoyl-CoA => Coenzyme A + H+ + Pentanoate | cytosol | - | WP_079221063.1 | -
Fatty acid  CoA ligase  pentanoate | ATP + Coenzyme A + Pentanoate => AMP + Diphosphate + Pentanoyl-CoA | cytosol | - | WP_079221766.1 | -
Fatty acid CoA thioesterase  heptanoate | H2O + Heptanoyl-COA => Coenzyme A + H+ + Heptanoate | cytosol | - | WP_079221063.1 | -
Acyl-CoA synthetase (7:0) | ATP + Coenzyme A + Heptanoate => AMP + Heptanoyl-COA + Diphosphate | cytosol | - | WP_079221766.1 | -
Fatty acid  CoA ligase  nonanoic acid transport via vectoral Co A coupling | ATP [cytosol] + Coenzyme A [cytosol] + H+ [periplasm] + Nonanoate [periplasm] => AMP [cytosol] + H+ [cytosol] + Nonanoyl CoA [cytosol] + Diphosphate [cytosol] | several | - | WP_079221766.1 or WP_079224029.1 | -
Acyl CoA dehydrogenase  nonanoyl CoA | Flavin adenine dinucleotide oxidized + Nonanoyl CoA <=> Flavin adenine dinucleotide reduced + Nona 2 enoyl CoA | cytosol | - | WP_079222834.1 | -
3 hydroxyacyl CoA dehydratase  3 hydroxynonanoyl CoA | H2O + Nona 2 enoyl CoA <=> 3 Hydroxynonanoyl CoA | cytosol | - | - | -
3 hydroxyacyl CoA dehydrogenase  3 oxononaryl CoA | 3 Hydroxynonanoyl CoA + Nicotinamide adenine dinucleotide => 3 Oxononanoyl CoA + H+ + Nicotinamide adenine dinucleotide - reduced | cytosol | - | WP_079221731.1 | -
Acetyl CoA C acyltransferase  3 oxononaryl CoA | 3 Oxononanoyl CoA + Coenzyme A => Acetyl-CoA + Heptanoyl-COA | cytosol | - | WP_079222729.1 | -
Fatty acid CoA thioesterase  nonanoate | H2O + Nonanoyl CoA => Coenzyme A + H+ + Nonanoate | cytosol | - | WP_079221063.1 | -
Fatty acid  CoA ligase  nonanoic acid | ATP + Coenzyme A + Nonanoate => AMP + Nonanoyl CoA + Diphosphate | cytosol | - | WP_079221766.1 | -
Fatty acid  CoA ligase  Phenyl decanoate transport via vectoral Co A coupling | ATP [cytosol] + Coenzyme A [cytosol] + H+ [periplasm] + 10 Phenyldecanoic acid [periplasm] => AMP [cytosol] + H+ [cytosol] + Phenyl Decanoyl CoA Phe C100CoA [cytosol] + Diphosphate [cytosol] | several | - | WP_079221766.1 or WP_079224029.1 | -
Acyl CoA dehydrogenase  Phenyldecanoyl CoA | Flavin adenine dinucleotide oxidized + Phenyl Decanoyl CoA Phe C100CoA <=> Flavin adenine dinucleotide reduced + Phenyl deca 2 enoyl CoA | cytosol | - | WP_079222564.1 or WP_079222834.1 | -
Fatty acid  CoA ligase  Phenyl pentanoate transport via vectoral Co A coupling | ATP [cytosol] + Coenzyme A [cytosol] + H+ [periplasm] + 5 phenylvaleric acid [periplasm] => AMP [cytosol] + H+ [cytosol] + Diphosphate [cytosol] + Phenyl Pentanoyl CoA Phe C50CoA [cytosol] | several | - | WP_079221766.1 or WP_079224029.1 | -
Acyl CoA dehydrogenase  Phenylpentanoyl CoA | Flavin adenine dinucleotide oxidized + Phenyl Pentanoyl CoA Phe C50CoA <=> Flavin adenine dinucleotide reduced + Phenyl pent 2 enoyl CoA | cytosol | - | WP_079222564.1 or WP_079222834.1 | -
Fatty acid  CoA ligase  Phenyl hexanoate transport via vectoral Co A coupling | ATP [cytosol] + Coenzyme A [cytosol] + H+ [periplasm] + 6 Phenylhexanoic acid [periplasm] => AMP [cytosol] + H+ [cytosol] + Phenyl Hexanoyl CoA Phe C160CoA [cytosol] + Diphosphate [cytosol] | several | - | WP_079221766.1 or WP_079224029.1 | -
Acyl CoA dehydrogenase  Phenylhexanoyl CoA | Flavin adenine dinucleotide oxidized + Phenyl Hexanoyl CoA Phe C160CoA <=> Flavin adenine dinucleotide reduced + Phenyl hexa 2 enoyl CoA | cytosol | - | WP_079222564.1 or WP_079222834.1 | -
Fatty acid  CoA ligase  Phenyl heptanoate transport via vectoral Co A coupling | ATP [cytosol] + Coenzyme A [cytosol] + H+ [periplasm] + 7 Phenylheptanoic acid [periplasm] => AMP [cytosol] + H+ [cytosol] + Phenyl Heptanoyl CoA Phe C70CoA [cytosol] + Diphosphate [cytosol] | several | - | WP_079221766.1 or WP_079224029.1 | -
Acyl CoA dehydrogenase  Phenylheptanoyl CoA | Flavin adenine dinucleotide oxidized + Phenyl Heptanoyl CoA Phe C70CoA <=> Flavin adenine dinucleotide reduced + Phenyl hepta 2 enoyl CoA | cytosol | - | WP_079222564.1 or WP_079222834.1 | -
Fatty acid  CoA ligase  Phenyl octanoate transport via vectoral Co A coupling | ATP [cytosol] + Coenzyme A [cytosol] + H+ [periplasm] + 8 Phenyloctanoic acid [periplasm] => AMP [cytosol] + H+ [cytosol] + Phenyl Octanoyl CoA Phe C80CoA [cytosol] + Diphosphate [cytosol] | several | - | WP_079221766.1 or WP_079224029.1 | -
Acyl CoA dehydrogenase  Phenyloctanoyl CoA | Flavin adenine dinucleotide oxidized + Phenyl Octanoyl CoA Phe C80CoA <=> Flavin adenine dinucleotide reduced + Phenyl octa 2 enoyl CoA | cytosol | - | WP_079222564.1 or WP_079222834.1 | -
Fatty acid  CoA ligase  Phenyl nonanoate transport via vectoral Co A coupling | ATP [cytosol] + Coenzyme A [cytosol] + H+ [periplasm] + 9 Phenylnonanoic acid [periplasm] => AMP [cytosol] + H+ [cytosol] + Phenyl nonanoyl CoA Phe C90CoA [cytosol] + Diphosphate [cytosol] | several | - | WP_079221766.1 or WP_079224029.1 | -
Acyl CoA dehydrogenase  Phenylnonanoyl CoA | Flavin adenine dinucleotide oxidized + Phenyl nonanoyl CoA Phe C90CoA <=> Flavin adenine dinucleotide reduced + Phenyl nona 2 enoyl CoA | cytosol | - | WP_079222564.1 or WP_079222834.1 | -
Fatty acid  CoA ligase  6 acetylthiohexanoate transport via vectoral Co A coupling | 6 acetylthiohexanoic acid [periplasm] + ATP [cytosol] + Coenzyme A [cytosol] + H+ [periplasm] => 6 Acetylthiohexanoyl CoA [cytosol] + AMP [cytosol] + H+ [cytosol] + Diphosphate [cytosol] | several | - | WP_079221766.1 or WP_079224029.1 | -
Acyl CoA dehydrogenase  6 acetylthiohexanoyl CoA | Flavin adenine dinucleotide oxidized + 6 Acetylthiohexanoyl CoA <=> Flavin adenine dinucleotide reduced + 6 acetylthiohex 2 enoyl CoA | cytosol | - | WP_079222834.1 | -
3 hydroxyacyl CoA dehydratase  3 hydroxy 6 acetylthiohexanoyl CoA | 6 acetylthiohex 2 enoyl CoA + H2O <=> 3 Hydroxy 6 acetylthiohexanoyl CoA | cytosol | - | - | -
3 hydroxyacyl CoA dehydrogenase  3 oxo 6acetylthiohexanoyl CoA | 3 Hydroxy 6 acetylthiohexanoyl CoA + Nicotinamide adenine dinucleotide => 3 Oxo 6 acetylthiohexanoyl CoA + H+ + Nicotinamide adenine dinucleotide - reduced | cytosol | - | WP_079221731.1 | -
Acetyl CoA C acyltransferase  3 oxo 6 acetylthiohexanoyl CoA | 3 Oxo 6 acetylthiohexanoyl CoA + Coenzyme A => 4 Acetylthiobutanoyl CoA + Acetyl-CoA | cytosol | - | WP_079222729.1 | -
Acyl CoA dehydrogenase  4 acetylthiobutanoyl CoA | Flavin adenine dinucleotide oxidized + 4 Acetylthiobutanoyl CoA <=> Flavin adenine dinucleotide reduced + 4 acetylthiobut 2 enoyl CoA | cytosol | - | WP_079222834.1 | -
Fatty acid synthase  n C120 | Decanoate (n-C10:0) + 3 H+ + Malonyl CoA + 2 Nicotinamide adenine dinucleotide phosphate - reduced => CO2 + Coenzyme A + Dodecanoate (n-C12:0) + H2O + 2 Nicotinamide adenine dinucleotide phosphate | cytosol | 2.3.1.85 | - | -
Long-Chain-Fatty-Acid Coenzyme A Ligase | ATP + Coenzyme A + Dodecanoate (n-C12:0) => AMP + Dodecanoyl-CoA (n-C12:0CoA) + Diphosphate | cytosol | - | WP_079221766.1 | -
3 hydroxyacyl CoA dehydrogenase  3 oxo  11Z  octadecenyl CoA | 3 hydroxy 11Z octadecenyl CoA + Nicotinamide adenine dinucleotide => 3 oxo 11Z octadecenyl CoA + H+ + Nicotinamide adenine dinucleotide - reduced | cytosol | - | WP_079221731.1 | -
Acetyl CoA C acyltransferase  cis hexadec 9 enoyl CoA | 3 oxo 11Z octadecenyl CoA + Coenzyme A => Acetyl-CoA + Hexadecenoyl-CoA (n-C16:1CoA) | cytosol | - | WP_079222729.1 | -
3 hydroxyacyl CoA dehydrogenase  3 oxo  9Z  hexadecenyl CoA | S 3 hydroxy 9Z hexadecenyl CoA + Nicotinamide adenine dinucleotide => 3 oxo 9Z hexadecenyl CoA + H+ + Nicotinamide adenine dinucleotide - reduced | cytosol | - | WP_079221731.1 | -
Acetyl CoA C acyltransferase  cis tetradec 7 enoyl CoA | 3 oxo 9Z hexadecenyl CoA + Coenzyme A => Acetyl-CoA + Tetradecenoyl-CoA (n-C14:1CoA) | cytosol | - | WP_079222729.1 | -
3 hydroxyacyl CoA dehydrogenase  3 oxo  7Z  tetradecenyl CoA | S 3 hydroxy 7Z tetradecenyl CoA + Nicotinamide adenine dinucleotide => 3 oxo 7Z tetradecenyl CoA + H+ + Nicotinamide adenine dinucleotide - reduced | cytosol | - | WP_079221731.1 | -
Acetyl CoA C acyltransferase  cis dodedec 5 enoyl CoA  C121d5 | 3 oxo 7Z tetradecenyl CoA + Coenzyme A => Acetyl-CoA + Cis dodedec 5 enoyl CoA | cytosol | - | WP_079222729.1 | -
3 hydroxyacyl CoA dehydrogenase  3 oxo  5Z  dodedecenyl CoA | S 3 hydroxy 5Z dodedecenyl CoA + Nicotinamide adenine dinucleotide => 3 oxo 5Z dodedecenyl CoA + H+ + Nicotinamide adenine dinucleotide - reduced | cytosol | - | WP_079221731.1 | -
Acetyl CoA C acyltransferase  cis dec 3 enoyl CoA  C101d3 | Coenzyme A + 3 oxo 5Z dodedecenyl CoA => Acetyl-CoA + 1-decanoyl-CoA | cytosol | - | WP_079222729.1 | -
Decenyl coa cis trans isomerization  cis dec 3 enoyl CoA | 1-decanoyl-CoA => Trans-Dec-2-enoyl-CoA | cytosol | - | - | -
3 hydroxyacyl CoA dehydrogenase  3 oxo  9Z  octadecenyl CoA | S 3 hydroxy 9Z octadecenyl CoA + Nicotinamide adenine dinucleotide => 3 oxo 9Z octadecenyl CoA + H+ + Nicotinamide adenine dinucleotide - reduced | cytosol | - | WP_079221731.1 | -
Acetyl CoA C acyltransferase  cis hexadec 7 enoyl CoA | 3 oxo 9Z octadecenyl CoA + Coenzyme A => Acetyl-CoA + Cis hexadec 7 enoyl CoA | cytosol | - | WP_079222729.1 | -
3 hydroxyacyl CoA dehydrogenase  3 oxo  7Z  hexadecenyl CoA | S 3 hydroxy 7Z hexadecenyl CoA + Nicotinamide adenine dinucleotide => 3 oxo 7Z hexadecenyl CoA + H+ + Nicotinamide adenine dinucleotide - reduced | cytosol | - | WP_079221731.1 | -
Acetyl CoA C acyltransferase  cis tetradec 5 enoyl CoA | 3 oxo 7Z hexadecenyl CoA + Coenzyme A => Acetyl-CoA + Cis tetradec 5 enoyl CoATetradecenoyl CoA n C141d5CoA | cytosol | - | WP_079222729.1 | -
3 hydroxyacyl CoA dehydrogenase  3 oxo  5Z  tetradecenyl CoA | 3-hydroxy-(5Z)-dodecenoyl-CoA + Nicotinamide adenine dinucleotide => 3 oxo 5Z tetradecenyl CoA + H+ + Nicotinamide adenine dinucleotide - reduced | cytosol | - | WP_079221731.1 | -
Acetyl CoA C acyltransferase  cis dodedec 3 enoyl CoA  C121d3 | 3 oxo 5Z tetradecenyl CoA + Coenzyme A => Acetyl-CoA + Cis dodedec 3 enoyl CoAdodedecenoyl CoA n C121d3CoA | cytosol | - | WP_079222729.1 | -
Dodecenyl coa cis trans isomerization  cis dodec 3 enoyl CoA | Cis dodedec 3 enoyl CoAdodedecenoyl CoA n C121d3CoA => Trans-Dodec-2-enoyl-CoA | cytosol | - | - | -
3 hydroxyacyl CoA dehydrogenase  3 oxo  6Z  octadecenyl CoA | S 3 hydroxy 6Z octadecenyl CoA + Nicotinamide adenine dinucleotide => 3 oxo 6Z octadecenyl CoA + H+ + Nicotinamide adenine dinucleotide - reduced | cytosol | - | WP_079221731.1 | -
Acetyl CoA C acyltransferase  cis hexadec 4 enoyl CoA | 3 oxo 6Z octadecenyl CoA + Coenzyme A => Acetyl-CoA + Cis hexadec 4 enoyl CoA | cytosol | - | WP_079222729.1 | -
3 hydroxyacyl CoA dehydrogenase  3 oxo  4Z  hexadecenyl CoA | S 3 hydroxy 4Z hexadecenyl CoA + Nicotinamide adenine dinucleotide => 3 oxo 4Z hexadecenyl CoA + H+ + Nicotinamide adenine dinucleotide - reduced | cytosol | - | WP_079221731.1 | -
Acetyl CoA C acyltransferase  cis tetradec 2 enoyl CoA | 3 oxo 4Z hexadecenyl CoA + Coenzyme A => Acetyl-CoA + Cis tetradec 2 enoyl CoATetradecenoyl CoA n C141 2Z CoA | cytosol | - | WP_079222729.1 | -
Cis trans enoyl CoA isomerase  cis tetradec 2 enoyl CoA | Cis tetradec 2 enoyl CoATetradecenoyl CoA n C141 2Z CoA <=> Trans-Tetradec-2-enoyl-CoA | cytosol | - | - | -
3 hydroxyacyl CoA dehydrogenase  3 oxo  9Z 12Z  octadec dienyl CoA | S 3 hydroxy 9Z 12Z octadecedienyl CoA + Nicotinamide adenine dinucleotide => 3 oxo 9Z 12Z octadec dienyl CoA + H+ + Nicotinamide adenine dinucleotide - reduced | cytosol | - | WP_079221731.1 | -
Acetyl CoA C acyltransferase  cis cis hexadec 7 10 dienoyl CoA | 3 oxo 9Z 12Z octadec dienyl CoA + Coenzyme A => Acetyl-CoA + Cis cis hexadec 7 10 dienoyl CoA | cytosol | - | WP_079222729.1 | -
3 hydroxyacyl CoA dehydrogenase  3 oxo  7Z 10Z  hexadec dienyl CoA | 3-hydroxy-(7Z,10Z)-hexadecadienoyl-CoA + Nicotinamide adenine dinucleotide => 3-oxo-(7Z,10Z)-hexadecadienoyl-CoA + H+ + Nicotinamide adenine dinucleotide - reduced | cytosol | - | WP_079221731.1 | -
Acetyl CoA C acyltransferase  cis cis tetradec 5 8 dienoyl CoA | 3-oxo-(7Z,10Z)-hexadecadienoyl-CoA + Coenzyme A => Acetyl-CoA + Cis cis tetradec 5 8 dienoyl CoA | cytosol | - | WP_079222729.1 | -
Acyl CoA dehydrogenase  cis cis tetradec 5 8 dienoyl CoA | Flavin adenine dinucleotide oxidized + Cis cis tetradec 5 8 dienoyl CoA <=> Flavin adenine dinucleotide reduced + Trans cis cis tetradec 2 5 8 trienoyl CoA | cytosol | - | WP_079222834.1 | -
3 hydroxyacyl CoA dehydrogenase  3 oxo  6Z  dodedecenyl CoA | S 3 hydroxy 6Z dodedecenyl CoA + Nicotinamide adenine dinucleotide => 3 oxo 6Z dodedecenyl CoA + H+ + Nicotinamide adenine dinucleotide - reduced | cytosol | - | WP_079221731.1 | -
Acetyl CoA C acyltransferase  4 cis decenoyl CoA | 3 oxo 6Z dodedecenyl CoA + Coenzyme A => Acetyl-CoA + 4 cis decenoyl CoA | cytosol | - | WP_079222729.1 | -
Acyl CoA dehydrogenase  4 cis decenoyl CoA | Flavin adenine dinucleotide oxidized + 4 cis decenoyl CoA <=> Flavin adenine dinucleotide reduced + 2 trans 4 cis decadienoyl CoA | cytosol | - | WP_079222834.1 | -
2 4 dienoyl CoA reductase | 2 trans 4 cis decadienoyl CoA + H+ + Nicotinamide adenine dinucleotide phosphate - reduced => Trans-Dec-2-enoyl-CoA + Nicotinamide adenine dinucleotide phosphate | cytosol | - | WP_079225100.1 | -
Acetyl CoA C acyltransferase  3 oxophenylhexanoyl CoA | 3 Oxophenylhexanoyl CoA + Coenzyme A => Acetyl-CoA + 4 Phenyl butyryl CoA Phe C4CoA | cytosol | - | - | -
Acyl CoA dehydrogenase  Phenylbutyryl CoA | Flavin adenine dinucleotide oxidized + 4 Phenyl butyryl CoA Phe C4CoA <=> Flavin adenine dinucleotide reduced + 4 Phenyl but 2 enoyl CoA | cytosol | - | WP_079222564.1 or WP_079222834.1 | -
Acetyl CoA C acyltransferase  3 oxophenylpentaoyl CoA | 3 Oxophenylpentanoyl CoA + Coenzyme A => Acetyl-CoA + 3 Phenyl propionyl CoA Phe C30 CoA | cytosol | - | - | -
Acyl CoA dehydrogenase  Phenylpropionyl CoA | Flavin adenine dinucleotide oxidized + 3 Phenyl propionyl CoA Phe C30 CoA <=> Flavin adenine dinucleotide reduced + Cinnamoyl CoA | cytosol | - | WP_079222564.1 or WP_079222834.1 | -
Cinnamoyl CoA Hydrolase | Cinnamoyl CoA + H2O => Trans-Cinnamate + Coenzyme A + H+ | cytosol | - | - | -
Acetyl CoA C acyltransferase  cis cis dodedec 3 6 dienoyl CoA | 3 oxo 5Z 8Z tetradec dienyl CoA + Coenzyme A => Acetyl-CoA + Cis cis dodedec 3 6 dienoyl CoA | cytosol | - | WP_079222729.1 | -
Cis trans isomerization  cis trans isomerization  3Z 6Z dodec dienoyl CoA | Cis cis dodedec 3 6 dienoyl CoA => Trans cis dodedec 2 6 dienoyl CoA | cytosol | - | - | -
PLCD | H2O + Phosphatidyl 1D myo inositol => 1,2-Diacyl-sn-glycerol (dihexadecanoyl, n-C16:0) + H+ + 1D-myo-Inositol 1-phosphate | cytosol | - | - | -

Genes: WP_079225100.1, WP_079222834.1, WP_079222564.1, WP_079222134.1, WP_079221063.1, WP_079221766.1, WP_079224029.1, WP_079221731.1, WP_079222729.1

Subsystem: Fatty Acid Metabolism